One subsystem of blankName (saracardoso/Metabolic_Models), a genome-scale metabolic model of Homo sapiens: 59 reactions and 13 genes.

1. MAR03107, EC 1.3.8.7, 1.3.8.8, 1.3.8.9, 1.3.99.-
   docosanoyl-CoA + FAD => (2E)-docosenoyl-CoA + FADH2  (mitochondria)
   Genes: ACADVL or ACADL or ACADM or ACAD9

2. MAR03108, EC 4.2.1.17
   (2E)-docosenoyl-CoA + H2O => 3-hydroxydocosanoyl-CoA  (mitochondria)
   Genes: HADHA and EHHADH and ECHS1

3. MAR03109, EC 1.1.1.35, 1.1.1.211
   3-hydroxydocosanoyl-CoA + NAD+ => 3-oxodocosanoyl-CoA + H+ + NADH  (mitochondria)
   Genes: HSD17B10 and HADHA and HADH

4. MAR03110, EC 2.3.1.16, 1.1.1.211
   3-oxodocosanoyl-CoA + CoA => acetyl-CoA + eicosanoyl-CoA  (mitochondria)
   Genes: HADHA and HADHB and ACAA2

5. MAR03111, EC 1.3.8.7, 1.3.8.8, 1.3.8.9, 1.3.99.-
   eicosanoyl-CoA + FAD => (2E)-eicosenoyl-CoA + FADH2  (mitochondria)
   Genes: ACADVL or ACADL or ACADM or ACAD9

6. MAR03112, EC 4.2.1.17
   (2E)-eicosenoyl-CoA + H2O => 3-hydroxyeicosanoyl-CoA  (mitochondria)
   Genes: HADHA and EHHADH and ECHS1

7. MAR03113, EC 1.1.1.35, 1.1.1.211
   3-hydroxyeicosanoyl-CoA + NAD+ => 3-oxoeicosanoyl-CoA + H+ + NADH  (mitochondria)
   Genes: HSD17B10 and HADHA and HADH

8. MAR03114, EC 2.3.1.16, 1.1.1.211
   3-oxoeicosanoyl-CoA + CoA => acetyl-CoA + stearoyl-CoA  (mitochondria)
   Genes: HADHA and HADHB and ACAA2

9. MAR03115, EC 1.3.8.7, 1.3.8.8, 1.3.8.9, 1.3.99.-
   FAD + stearoyl-CoA => (2E)-octadecenoyl-CoA + FADH2  (mitochondria)
   Genes: ACADVL or ACADL or ACADM or ACAD9 Closed in the default model.

10. MAR03116, EC 4.2.1.17
   (2E)-octadecenoyl-CoA + H2O => 3-hydroxyoctadecanoyl-CoA  (mitochondria)
   Genes: HADHA and EHHADH and ECHS1

11. MAR03117, EC 1.1.1.35, 1.1.1.211
   3-hydroxyoctadecanoyl-CoA + NAD+ => 3-oxooctadecanoyl-CoA + H+ + NADH  (mitochondria)
   Genes: HSD17B10 and HADHA and HADH

12. MAR03118, EC 2.3.1.16, 1.1.1.211
   3-oxooctadecanoyl-CoA + CoA => acetyl-CoA + palmitoyl-CoA  (mitochondria)
   Genes: HADHA and HADHB and ACAA2

13. MAR03121, EC 1.3.8.7, 1.3.8.8, 1.3.8.9, 1.3.99.-
   FAD + palmitoyl-CoA => (2E)-hexadecenoyl-CoA + FADH2  (mitochondria)
   Genes: ACADVL or ACADL or ACADM or ACAD9
   Evidence: PMID 13295225, 1540149 Closed in the default model.

14. MAR03122, EC 4.2.1.17
   (2E)-hexadecenoyl-CoA + H2O => (S)-3-hydroxyhexadecanoyl-CoA  (mitochondria)
   Genes: HADHA and EHHADH and ECHS1
   Evidence: PMID 8012501, 8188243, 1550553

15. MAR03123, EC 1.1.1.35, 1.1.1.211
   (S)-3-hydroxyhexadecanoyl-CoA + NAD+ => 3-oxopalmitoyl-CoA + H+ + NADH  (mitochondria)
   Genes: HSD17B10 and HADHA and HADH
   Evidence: PMID 10231530, 10329704, 1550553, 1651711, 7150615, 8188243, 8687463, 9553139

16. MAR03125, EC 2.3.1.16, 1.1.1.211
   3-oxopalmitoyl-CoA + CoA => acetyl-CoA + myristoyl-CoA  (mitochondria)
   Genes: HADHA and HADHB and ACAA2
   Evidence: PMID 10706581, 1121274, 1679347, 3194209, 6378901, 8241273

17. MAR03128, EC 1.3.8.7, 1.3.8.8, 1.3.8.9, 1.3.99.-
   FAD + myristoyl-CoA => (2E)-tetradecenoyl-CoA + FADH2  (mitochondria)
   Genes: ACADVL or ACADL or ACADM or ACAD9
   Evidence: PMID 13295225, 1540149 Closed in the default model.

18. MAR03129, EC 4.2.1.17
   (2E)-tetradecenoyl-CoA + H2O => (S)-3-hydroxytetradecanoyl-CoA  (mitochondria)
   Genes: HADHA and EHHADH and ECHS1
   Evidence: PMID 8012501, 8188243, 1550553

19. MAR03130, EC 1.1.1.35, 1.1.1.211
   (S)-3-hydroxytetradecanoyl-CoA + NAD+ => 3-oxotetradecanoyl-CoA + H+ + NADH  (mitochondria)
   Genes: HSD17B10 and HADHA and HADH
   Evidence: PMID 10231530, 10329704, 1550553, 1651711, 7150615, 8188243, 8687463, 9553139, 1550553

20. MAR03132, EC 2.3.1.16, 1.1.1.211
   3-oxotetradecanoyl-CoA + CoA => acetyl-CoA + lauroyl-CoA  (mitochondria)
   Genes: HADHA and HADHB and ACAA2
   Evidence: PMID 1121274, 1679347, 3194209, 6378901, 8241273, 1550553

21. MAR03135, EC 1.3.8.7, 1.3.8.8, 1.3.8.9, 1.3.99.-
   FAD + lauroyl-CoA => (2E)-dodecenoyl-CoA + FADH2  (mitochondria)
   Genes: ACADVL or ACADL or ACADM or ACAD9
   Evidence: PMID 13295225, 1540149 Closed in the default model.

22. MAR03136, EC 4.2.1.17
   (2E)-dodecenoyl-CoA + H2O => (S)-3-hydroxydodecanoyl-CoA  (mitochondria)
   Genes: HADHA and EHHADH and ECHS1
   Evidence: PMID 8012501, 8188243, 13295248

23. MAR03137, EC 1.1.1.35, 1.1.1.211
   (S)-3-hydroxydodecanoyl-CoA + NAD+ => 3-oxododecanoyl-CoA + H+ + NADH  (mitochondria)
   Genes: HSD17B10 and HADHA and HADH
   Evidence: PMID 10231530, 10329704, 1550553, 1651711, 7150615, 8188243, 8687463, 9553139, 8687463

24. MAR03139, EC 2.3.1.16, 1.1.1.211
   3-oxododecanoyl-CoA + CoA => acetyl-CoA + decanoyl-CoA  (mitochondria)
   Genes: HADHA and HADHB and ACAA2
   Evidence: PMID 1121274, 1679347, 3194209, 6378901, 8241273, 1550553

25. MAR03142, EC 1.3.8.7, 1.3.99.-
   decanoyl-CoA + FAD => (2E)-decenoyl-CoA + FADH2  (mitochondria)
   Genes: ACADM or ACAD9
   Evidence: PMID 13295225, 3597357

26. MAR03143, EC 4.2.1.17
   (2E)-decenoyl-CoA + H2O => (S)-hydroxydecanoyl-CoA  (mitochondria)
   Genes: HADHA and EHHADH and ECHS1
   Evidence: PMID 8012501, 8188243, 13295248

27. MAR03144, EC 1.1.1.35, 1.1.1.211
   (S)-hydroxydecanoyl-CoA + NAD+ => 3-oxodecanoyl-CoA + H+ + NADH  (mitochondria)
   Genes: HSD17B10 and HADHA and HADH
   Evidence: PMID 10231530, 10329704, 1550553, 1651711, 7150615, 8188243, 8687463, 9553139, 8687463

28. MAR03146, EC 2.3.1.16, 1.1.1.211
   3-oxodecanoyl-CoA + CoA => acetyl-CoA + octanoyl-CoA  (mitochondria)
   Genes: HADHA and HADHB and ACAA2
   Evidence: PMID 1121274, 1679347, 3194209, 6378901, 8241273, 1550553

29. MAR03149, EC 1.3.8.7, 1.3.99.-
   FAD + octanoyl-CoA => (2E)-octenoyl-CoA + FADH2  (mitochondria)
   Genes: ACADM or ACAD9
   Evidence: PMID 13295225, 3597357

30. MAR03150, EC 4.2.1.17
   (2E)-octenoyl-CoA + H2O => (S)-hydroxyoctanoyl-CoA  (mitochondria)
   Genes: HADHA and EHHADH and ECHS1
   Evidence: PMID 8012501, 8188243, 13295248

31. MAR03151, EC 1.1.1.35, 1.1.1.211
   (S)-hydroxyoctanoyl-CoA + NAD+ => 3-oxooctanoyl-CoA + H+ + NADH  (mitochondria)
   Genes: HSD17B10 and HADHA and HADH
   Evidence: PMID 10231530, 10329704, 1550553, 1651711, 7150615, 8188243, 8687463, 9553139, 8687463

32. MAR03153, EC 2.3.1.16, 1.1.1.211
   3-oxooctanoyl-CoA + CoA => acetyl-CoA + hexanoyl-CoA  (mitochondria)
   Genes: HADHA and HADHB and ACAA2
   Evidence: PMID 1121274, 1679347, 3194209, 6378901, 8241273, 1550553

33. MAR03156, EC 1.3.8.5
   FAD + hexanoyl-CoA => (2E)-hexenoyl-CoA + FADH2  (mitochondria)
   Genes: ACADSB
   Evidence: PMID 13295225, 3597357

34. MAR03157, EC 4.2.1.17
   (2E)-hexenoyl-CoA + H2O => (S)-hydroxyhexanoyl-CoA  (mitochondria)
   Genes: HADHA and EHHADH and ECHS1
   Evidence: PMID 8012501, 8188243, 13295248

35. MAR03158, EC 1.1.1.35, 1.1.1.211
   (S)-hydroxyhexanoyl-CoA + NAD+ => 3-oxohexanoyl-CoA + H+ + NADH  (mitochondria)
   Genes: HSD17B10 and HADHA and HADH
   Evidence: PMID 10231530, 10329704, 1550553, 1651711, 7150615, 8188243, 8687463, 9553139, 8687463

36. MAR03160, EC 2.3.1.16, 1.1.1.211
   3-oxohexanoyl-CoA + CoA => acetyl-CoA + butyryl-CoA  (mitochondria)
   Genes: HADHA and HADHB and ACAA2
   Evidence: PMID 10806397, 1121274, 1679347, 1735445, 1979337, 2048733, 3194209, 6378901, 8241273, 1550553

37. MAR03398, EC 4.2.1.17, 1.1.1.35, 1.1.1.211, 1.3.8.7, 1.3.8.8, 1.3.8.9, 2.3.1.16
   (9E)-tetradecenoyl-CoA + 6 CoA + 5 FAD + 6 H2O + 6 NAD+ => 7 acetyl-CoA + 5 FADH2 + 6 H+ + 6 NADH  (mitochondria)
   Genes: ACAA1 or HSD17B10 or ACADVL or HADHA or ACADL or ACADM or ECHS1 or HADHB or HADH or ACAA2 or ACAD9 Closed in the default model.

38. MAR03406, EC 4.2.1.17, 1.1.1.35, 1.1.1.211, 1.3.8.7, 1.3.8.8, 1.3.8.9, 2.3.1.16
   (13Z)-octadecenoyl-CoA + 8 CoA + 7 FAD + 8 H2O + 8 NAD+ => 9 acetyl-CoA + 7 FADH2 + 8 H+ + 8 NADH  (mitochondria)
   Genes: ACAA1 or HSD17B10 or ACADVL or HADHA or ACADL or ACADM or ECHS1 or HADHB or HADH or ACAA2 or ACAD9 Closed in the default model.

39. MAR03407, EC 4.2.1.17, 1.1.1.35, 1.1.1.211, 1.3.8.7, 1.3.8.8, 1.3.8.9, 2.3.1.16
   (9E)-octadecenoyl-CoA + 8 CoA + 7 FAD + 8 H2O + 8 NAD+ => 9 acetyl-CoA + 7 FADH2 + 8 H+ + 8 NADH  (mitochondria)
   Genes: ACAA1 or HSD17B10 or ACADVL or HADHA or ACADL or ACADM or ECHS1 or HADHB or HADH or ACAA2 or ACAD9 Closed in the default model.

40. MAR03408, EC 4.2.1.17, 1.1.1.35, 1.1.1.211, 1.3.8.7, 1.3.8.8, 1.3.8.9, 2.3.1.16
   (7Z)-octadecenoyl-CoA + 8 CoA + 7 FAD + 8 H2O + 8 NAD+ => 9 acetyl-CoA + 7 FADH2 + 8 H+ + 8 NADH  (mitochondria)
   Genes: ACAA1 or HSD17B10 or ACADVL or HADHA or ACADL or ACADM or ECHS1 or HADHB or HADH or ACAA2 or ACAD9 Closed in the default model.

41. MAR03409, EC 4.2.1.17, 1.1.1.35, 1.1.1.211, 1.3.8.7, 1.3.8.8, 1.3.8.9, 2.3.1.16
   (6Z,9Z)-octadecadienoyl-CoA + 8 CoA + 6 FAD + 8 H2O + 8 NAD+ => 9 acetyl-CoA + 6 FADH2 + 8 H+ + 8 NADH  (mitochondria)
   Genes: ACAA1 or HSD17B10 or ACADVL or HADHA or ACADL or ACADM or ECHS1 or HADHB or HADH or ACAA2 or ACAD9 Closed in the default model.

42. MAR03411, EC 4.2.1.17, 1.1.1.35, 1.1.1.211, 1.3.8.7, 1.3.8.8, 1.3.8.9, 2.3.1.16
   9-eicosenoyl-CoA + 9 CoA + 8 FAD + 9 H2O + 9 NAD+ => 10 acetyl-CoA + 8 FADH2 + 9 H+ + 9 NADH  (mitochondria)
   Genes: ACAA1 or HSD17B10 or ACADVL or HADHA or ACADL or ACADM or ECHS1 or HADHB or HADH or ACAA2 or ACAD9 Closed in the default model.

43. MAR03413, EC 4.2.1.17, 1.1.1.35, 1.1.1.211, 1.3.8.7, 1.3.8.8, 1.3.8.9, 2.3.1.16
   (8Z,11Z)-eicosadienoyl-CoA + 9 CoA + 7 FAD + 9 H2O + 9 NAD+ => 10 acetyl-CoA + 7 FADH2 + 9 H+ + 9 NADH  (mitochondria)
   Genes: ACAA1 or HSD17B10 or ACADVL or HADHA or ACADL or ACADM or ECHS1 or HADHB or HADH or ACAA2 or ACAD9 Closed in the default model.

44. MAR03414, EC 4.2.1.17, 1.1.1.35, 1.1.1.211, 1.3.8.7, 1.3.8.8, 1.3.8.9, 2.3.1.16
   (5Z,8Z,11Z)-eicosatrienoyl-CoA + 9 CoA + 6 FAD + 9 H2O + 9 NAD+ => 10 acetyl-CoA + 6 FADH2 + 9 H+ + 9 NADH  (mitochondria)
   Genes: ACAA1 or HSD17B10 or ACADVL or HADHA or ACADL or ACADM or ECHS1 or HADHB or HADH or ACAA2 or ACAD9 Closed in the default model.

45. MAR03416, EC 4.2.1.17, 1.1.1.35, 1.1.1.211, 1.3.8.7, 1.3.8.8, 1.3.8.9, 2.3.1.16
   (11Z)-docosenoyl-CoA + 10 CoA + 9 FAD + 10 H2O + 10 NAD+ => 11 acetyl-CoA + 9 FADH2 + 10 H+ + 10 NADH  (mitochondria)
   Genes: ACAA1 or HSD17B10 or ACADVL or HADHA or ACADL or ACADM or ECHS1 or HADHB or HADH or ACAA2 or ACAD9 Closed in the default model.

46. MAR03421, EC 4.2.1.17, 1.1.1.35, 1.1.1.211, 1.3.8.7, 1.3.8.8, 1.3.8.9, 2.3.1.16
   (7Z,10Z,13Z,16Z)-docosatetraenoyl-CoA + 10 CoA + 6 FAD + 10 H2O + 10 NAD+ => 11 acetyl-CoA + 6 FADH2 + 10 H+ + 10 NADH  (mitochondria)
   Genes: ACAA1 or HSD17B10 or ACADVL or HADHA or ACADL or ACADM or ECHS1 or HADHB or HADH or ACAA2 or ACAD9 Closed in the default model.

47. MAR03422, EC 4.2.1.17, 1.1.1.35, 1.1.1.211, 1.3.8.7, 1.3.8.8, 1.3.8.9, 2.3.1.16
   (4Z,7Z,10Z,13Z,16Z)-docosapentaenoyl-CoA + 10 CoA + 5 FAD + 10 H2O + 10 NAD+ => 11 acetyl-CoA + 5 FADH2 + 10 H+ + 10 NADH  (mitochondria)
   Genes: ACAA1 or HSD17B10 or ACADVL or HADHA or ACADL or ACADM or ECHS1 or HADHB or HADH or ACAA2 or ACAD9 Closed in the default model.

48. MAR03423, EC 4.2.1.17, 1.1.1.35, 1.1.1.211, 1.3.8.7, 1.3.8.8, 1.3.8.9, 2.3.1.16
   (11Z,14Z)-eicosadienoyl-CoA + 9 CoA + 7 FAD + 9 H2O + 9 NAD+ => 10 acetyl-CoA + 7 FADH2 + 9 H+ + 9 NADH  (mitochondria)
   Genes: ACAA1 or HSD17B10 or ACADVL or HADHA or ACADL or ACADM or ECHS1 or HADHB or HADH or ACAA2 or ACAD9 Closed in the default model.

49. MAR03424, EC 4.2.1.17, 1.1.1.35, 1.1.1.211, 1.3.8.7, 1.3.8.8, 1.3.8.9, 2.3.1.16
   (13Z,16Z)-docosadienoyl-CoA + 10 CoA + 8 FAD + 10 H2O + 10 NAD+ => 11 acetyl-CoA + 8 FADH2 + 10 H+ + 10 NADH  (mitochondria)
   Genes: ACAA1 or HSD17B10 or ACADVL or HADHA or ACADL or ACADM or ECHS1 or HADHB or HADH or ACAA2 or ACAD9 Closed in the default model.

50. MAR03425, EC 4.2.1.17, 1.1.1.35, 1.1.1.211, 1.3.8.7, 1.3.8.8, 1.3.8.9, 2.3.1.16
   10,13,16-docosatrienoyl-CoA + 10 CoA + 7 FAD + 10 H2O + 10 NAD+ => 11 acetyl-CoA + 7 FADH2 + 10 H+ + 10 NADH  (mitochondria)
   Genes: ACAA1 or HSD17B10 or ACADVL or HADHA or ACADL or ACADM or ECHS1 or HADHB or HADH or ACAA2 or ACAD9 Closed in the default model.

51. MAR03426, EC 4.2.1.17, 1.1.1.35, 1.1.1.211, 1.3.8.7, 1.3.8.8, 1.3.8.9, 2.3.1.16
   8 CoA + 5 FAD + 8 H2O + linolenoyl-CoA + 8 NAD+ => 9 acetyl-CoA + 5 FADH2 + 8 H+ + 8 NADH  (mitochondria)
   Genes: ACAA1 or HSD17B10 or ACADVL or HADHA or ACADL or ACADM or ECHS1 or HADHB or HADH or ACAA2 or ACAD9 Closed in the default model.

52. MAR09719, EC 4.2.1.17, 1.1.1.35, 1.1.1.211, 1.3.8.7, 1.3.8.8, 1.3.8.9, 2.3.1.16
   (6Z,9Z,12Z,15Z)-octadecatetraenoyl-CoA + 8 CoA + 4 FAD + 8 H2O + 8 NAD+ => 9 acetyl-CoA + 4 FADH2 + 8 H+ + 8 NADH  (mitochondria)
   Genes: ACAA1 or HSD17B10 or ACADVL or HADHA or ACADL or ACADM or ECHS1 or HADHB or HADH or ACAA2 or ACAD9 Closed in the default model.

53. MAR03427, EC 4.2.1.17, 1.1.1.35, 1.1.1.211, 1.3.8.7, 1.3.8.8, 1.3.8.9, 2.3.1.16
   (8Z,11Z,14Z,17Z)-eicosatetraenoyl-CoA + 9 CoA + 5 FAD + 9 H2O + 9 NAD+ => 10 acetyl-CoA + 5 FADH2 + 9 H+ + 9 NADH  (mitochondria)
   Genes: ACAA1 or HSD17B10 or ACADVL or HADHA or ACADL or ACADM or ECHS1 or HADHB or HADH or ACAA2 or ACAD9 Closed in the default model.

54. MAR03428, EC 4.2.1.17, 1.1.1.35, 1.1.1.211, 1.3.8.7, 1.3.8.8, 1.3.8.9, 2.3.1.16
   (5Z,8Z,11Z,14Z,17Z)-eicosapentaenoyl-CoA + 9 CoA + 4 FAD + 9 H2O + 9 NAD+ => 10 acetyl-CoA + 4 FADH2 + 9 H+ + 9 NADH  (mitochondria)
   Genes: ACAA1 or HSD17B10 or ACADVL or HADHA or ACADL or ACADM or ECHS1 or HADHB or HADH or ACAA2 or ACAD9 Closed in the default model.

55. MAR03429, EC 4.2.1.17, 1.1.1.35, 1.1.1.211, 1.3.8.7, 1.3.8.8, 1.3.8.9, 2.3.1.16
   (7Z,10Z,13Z,16Z,19Z)-docosapentaenoyl-CoA + 10 CoA + 5 FAD + 10 H2O + 10 NAD+ => 11 acetyl-CoA + 5 FADH2 + 10 H+ + 10 NADH  (mitochondria)
   Genes: ACAA1 or HSD17B10 or ACADVL or HADHA or ACADL or ACADM or ECHS1 or HADHB or HADH or ACAA2 or ACAD9 Closed in the default model.

56. MAR03430, EC 4.2.1.17, 1.1.1.35, 1.1.1.211, 1.3.8.7, 1.3.8.8, 1.3.8.9, 2.3.1.16
   (4Z,7Z,10Z,13Z,16Z,19Z)-docosahexaenoyl-CoA + 10 CoA + 4 FAD + 10 H2O + 10 NAD+ => 11 acetyl-CoA + 4 FADH2 + 10 H+ + 10 NADH  (mitochondria)
   Genes: ACAA1 or HSD17B10 or ACADVL or HADHA or ACADL or ACADM or ECHS1 or HADHB or HADH or ACAA2 or ACAD9 Closed in the default model.

57. MAR03431, EC 4.2.1.17, 1.1.1.35, 1.1.1.211, 1.3.8.7, 1.3.8.8, 1.3.8.9, 2.3.1.16
   (11Z,14Z,17Z)-eicosatrienoyl-CoA + 9 CoA + 6 FAD + 9 H2O + 9 NAD+ => 10 acetyl-CoA + 6 FADH2 + 9 H+ + 9 NADH  (mitochondria)
   Genes: ACAA1 or HSD17B10 or ACADVL or HADHA or ACADL or ACADM or ECHS1 or HADHB or HADH or ACAA2 or ACAD9 Closed in the default model.

58. MAR03432, EC 4.2.1.17, 1.1.1.35, 1.1.1.211, 1.3.8.7, 1.3.8.8, 1.3.8.9, 2.3.1.16
   13,16,19-docosatrienoyl-CoA + 10 CoA + 7 FAD + 10 H2O + 10 NAD+ => 11 acetyl-CoA + 7 FADH2 + 10 H+ + 10 NADH  (mitochondria)
   Genes: ACAA1 or HSD17B10 or ACADVL or HADHA or ACADL or ACADM or ECHS1 or HADHB or HADH or ACAA2 or ACAD9 Closed in the default model.

59. MAR03433, EC 4.2.1.17, 1.1.1.35, 1.1.1.211, 1.3.8.7, 1.3.8.8, 1.3.8.9, 2.3.1.16
   10,13,16,19-docosatetraenoyl-CoA + 10 CoA + 6 FAD + 10 H2O + 10 NAD+ => 11 acetyl-CoA + 6 FADH2 + 10 H+ + 10 NADH  (mitochondria)
   Genes: ACAA1 or HSD17B10 or ACADVL or HADHA or ACADL or ACADM or ECHS1 or HADHB or HADH or ACAA2 or ACAD9 Closed in the default model.

Genes: ACADVL, ACADL, ACADM, ACAD9, HADHA, EHHADH, ECHS1, HSD17B10, HADH, HADHB, ACAA2, ACADSB, ACAA1

Subsystem: Beta oxidation of even-chain fatty acids (mitochondrial)